# Cardiolipin Biosynthesis CL(i-15:0/i-19:0/21:0/21:0) (SMP0475079)

Organism: Homo sapiens
Category: Metabolite Pathway / Metabolic

## Description
Cardiolipin (CL) is an important component of the inner mitochondrial membrane where it constitutes about 20% of the total lipid composition. It is essential for the optimal function of numerous enzymes that are involved in mitochondrial energy metabolism (Wikipedia). Cardiolipin biosynthesis occurs mainly in the mitochondria, but there also exists an alternative synthesis route for CDP-diacylglycerol that takes place in the endoplasmic reticulum. This second route may supplement this pathway. All membrane-localized enzymes are coloured dark green in the image. First, dihydroxyacetone phosphate (or glycerone phosphate) from glycolysis is used by the cytosolic enzyme glycerol-3-phosphate dehydrogenase [NAD(+)] to synthesize sn-glycerol 3-phosphate. Second, the mitochondrial outer membrane enzyme glycerol-3-phosphate acyltransferase esterifies an acyl-group to the sn-1 position of sn-glycerol 3-phosphate to form 1-acyl-sn-glycerol 3-phosphate (lysophosphatidic acid or LPA). Third, the enzyme 1-acyl-sn-glycerol-3-phosphate acyltransferase converts LPA into phosphatidic acid (PA or 1,2-diacyl-sn-glycerol 3-phosphate) by esterifying an acyl-group to the sn-2 position of the glycerol backbone. PA is then transferred to the inner mitochondrial membrane to continue cardiolipin synthesis. Fourth, magnesium-dependent phosphatidate cytidylyltransferase catalyzes the conversion of PA into CDP-diacylglycerol. Fifth, CDP-diacylglycerol--glycerol-3-phosphate 3-phosphatidyltransferase synthesizes phosphatidylglycerophosphate (PGP). Sixth, phosphatidylglycerophosphatase and protein-tyrosine phosphatase dephosphorylates PGP to form phosphatidylglycerol (PG). Last, cardiolipin synthase catalyzes the synthesis of cardiolipin by transferring a phosphatidyl group from a second CDP-diacylglycerol to PG. It requires a divalent metal cation cofactor.

## References
PMID 16678169, PMID 21173190, PMID 24549054, PMID 7772607, PMID 14702039, PMID 17974005